One subsystem of bin_197 (David-Lee86/min-com-choc), a genome-scale metabolic model of an organism or community that the file does not name: 3 reactions and 2 genes.

1. 3-phosphatidyl-1'-glycerol-3'-phosphate synthase
   a CDP-diacylglycerol + sn-glycerol 3-phosphate -> CMP + a phosphatidylglycerophosphate + H+  (cytosol)
   Genes: bin_197_contig6_60907_61491_-

2. PGP phosphatase
   a phosphatidylglycerophosphate + H2O -> a phosphatidylglycerol + phosphate  (cytosol)

3. cardiolipin synthase
   2 a phosphatidylglycerol -> a cardiolipin + glycerol  (cytosol)
   Genes: bin_197_contig7_672593_674050_-

Subsystem: cardiolipin biosynthesis I